One subsystem of AGORA2 Salmonella enterica subsp enterica serovar Enteritidis str 53 407, a genome-scale metabolic model of Salmonella enterica subsp enterica serovar Enteritidis str 53 407, version 2.01: 28 reactions and 58 genes.

reaction | equation | compartment | EC | gene rule | PMID
alpha-D-mannosyl-3-phosphoglycerate phosphohydrolase | 2-(alpha-D-Mannosyl)-3-phosphoglycerate + H2O ⇌ H+ + 2(alpha-D-Mannosyl)-D-glycerate + phosphate | cytosol | - | WP_001676813.1 | -
ATP:erythritol 4-phosphotransferase | ATP + Erythritol ⇌ ADP + D-Erythritol 4-phosphate | cytosol | - | WP_000136809.1 or SEEE3407_RS26590 | -
Fructose-2, 6-Bisphosphate 2-Phosphatase | beta-D-fructofuranose 2,6-bisphosphate(4-) + H2O → D-Fructose 6-phosphate + phosphate | cytosol | 3.1.3.46 | SEEE3407_RS26500 or SEEE3407_RS40885 or SEEE3407_RS38010 | -
ADP:D-fructose-6-phosphate 1-phosphotransferase | ADP + D-Fructose 6-phosphate ⇌ AMP + D-Fructose 1,6-bisphosphate + H+ | cytosol | - | SEEE3407_RS43360 or WP_001520529.1 or SEEE3407_RS24950 or WP_000350272.1 or WP_000844728.1 | -
mannitol-1-phosphate 5-dehydrogenase | D-Mannitol 1-phosphate + NAD+ ⇌ D-Fructose 6-phosphate + H+ + NADH | cytosol | 1.1.1.17 | (WP_016699080.1 or SEEE3407_RS39190) or (WP_016699080.1 or SEEE3407_RS39190) | -
Mannose-6-Phosphate Isomerase | D-Mannose 6-phosphate ⇌ D-Fructose 6-phosphate | cytosol | 5.3.1.8 | SEEE3407_RS30055 or SEEE3407_RS26665 or WP_001170622.1 or SEEE3407_RS27920 or SEEE3407_RS27810 | -
sorbitol-6-phosphate dehydrogenase | NAD+ + D-Sorbitol 6-phosphate ⇌ D-Fructose 6-phosphate + H+ + NADH | cytosol | 1.1.1.140 | SEEE3407_RS43845 or SEEE3407_RS43845 | -
L-fucose isomerase | L-fucose ⇌ L-fuculose | cytosol | 5.3.1.25 | WP_000724134.1 or SEEE3407_RS44390 | -
L-fuculokinase | ATP + L-fuculose → ADP + L-Fuculose 1-phosphate + H+ | cytosol | 2.7.1.51 | SEEE3407_RS44395 or WP_000806786.1 | -
L-fuculose 1-phosphate aldolase | L-Fuculose 1-phosphate ⇌ Dihydroxyacetone phosphate + (S)-lactaldehyde | cytosol | 4.1.2.17 | SEEE3407_RS44380 or SEEE3407_RS42470 | -
D-Fructose 1-Phosphate D-Glyceraldehyde-3-Phosphate-Lyase | D-Fructose 1-phosphate ⇌ Dihydroxyacetone phosphate + D-Glyceraldehyde | cytosol | 4.1.2.13 | SEEE3407_RS44855 | -
Rhamnulose-1-phosphate aldolase | L-Rhamnulose 1-phosphate ⇌ Dihydroxyacetone phosphate + (S)-lactaldehyde | cytosol | 4.1.2.19 | WP_001179690.1 or SEEE3407_RS26790 | -
Triokinase | ATP + D-Glyceraldehyde → ADP + Glyceraldehyde 3-phosphate + H+ | cytosol | 2.7.1.28 | SEEE3407_RS42800 or WP_000706485.1 or WP_000706327.1 or WP_000706370.1 or SEEE3407_RS44315 or SEEE3407_RS40740 | -
Fucokinase | ATP + L-fucose → ADP + L-Fucose 1-phosphate + H+ | cytosol | 2.7.1.52 | SEEE3407_RS28405 or WP_000091249.1 | -
Mannose-1-Phosphate Guanylyltransferase (GDP) | GDP + H+ + D-Mannose 1-phosphate → GDP-alpha-D-mannose(2-) + phosphate | cytosol | 2.7.7.22 | (SEEE3407_RS27920 or SEEE3407_RS27810) or (SEEE3407_RS27810 or SEEE3407_RS27920) | -
GDP-D-Mannose Dehydratase | GDP-alpha-D-mannose(2-) → GDP-4-dehydro-6-deoxy-alpha-D-mannose(2-) + H2O | cytosol | 4.2.1.47 | WP_000048160.1 or SEEE3407_RS27940 | -
GDP-L-Fucose Synthase | GDP-4-dehydro-6-deoxy-alpha-D-mannose(2-) + H+ + NADPH → GDP-L-fucose(2-) + NADP+ | cytosol | 1.1.1.271 | SEEE3407_RS27935 | -
Alpha-galactosidase (EC 3.2.1.22) | H2O + mannotriose (beta-1,4) ⇌ D-Galactose + Melibiose | cytosol | 3.2.1.22 | SEEE3407_RS29045 | -
mannitol:NAD+ 1-oxidoreductase | D-Mannitol + NAD+ ⇌ H+ + D-Mannose + NADH | cytosol | - | WP_000965537.1 | -
Hexokinase (D-Mannose:ATP) | ATP + D-Mannose → ADP + H+ + D-Mannose 6-phosphate | cytosol | 2.7.1.1, 2.7.1.7 | - | -
Phosphomannomutase | D-Mannose 1-phosphate ⇌ D-Mannose 6-phosphate | cytosol | 5.4.2.8 | SEEE3407_RS27805 or WP_001103643.1 or SEEE3407_RS27915 | -
L-rhamnose isomerase | L-Rhamnose ⇌ L-Rhamnulose | cytosol | 5.3.1.14 | (WP_000211478.1 or SEEE3407_RS26785) or (WP_000211478.1 or SEEE3407_RS26785) | -
rhamnulokinase | ATP + L-Rhamnulose → ADP + H+ + L-Rhamnulose 1-phosphate | cytosol | 2.7.1.5 | WP_000143967.1 or SEEE3407_RS26780 | -
D-Sorbitol Dehydrogenase (D-Fructose Producing) | NAD+ + D-glucitol → D-Fructose + H+ + NADH | cytosol | 1.1.1.14, 1.1.1.15 | - | -
Hexokinase (D-Fructose:ATP) | ATP + D-Fructose → ADP + D-Fructose 6-phosphate + H+ | cytosol | 2.7.1.1, 2.7.1.4 | SEEE3407_RS26685 or WP_001219273.1 | -
Ketohexokinase | ATP + D-Fructose → ADP + D-Fructose 1-phosphate + H+ | cytosol | 2.7.1.3 | SEEE3407_RS32710 | -
xylose isomerase | D-glucose ⇌ D-Fructose | cytosol | 5.3.1.5 | (WP_001149563.1 or SEEE3407_RS39065) or (WP_000790036.1 or SEEE3407_RS28665) | -
salicylaldehyde:NAD+ oxidoreductase | H2O + NAD+ + Salicylaldehyde ⇌ 2 H+ + NADH + Salicylic acid, o-Hydroxybenzoic acid | cytosol | - | SEEE3407_RS38450 or WP_001289141.1 or WP_000799940.1 | -

Subsystem: Fructose and mannose metabolism